A KEGG organism pathway
Organism: Dokdonia sp. Dokd-P16 (Prokaryotes > Bacteria > Bacteroidota > Dokdonia)
The steps and any description are KEGG's general ones. This genome's genes are matched to them by orthology.

[Reactions]
Homogentisate => 4-Maleylacetoacetate. Homogentisate + Oxygen <=> 4-Maleylacetoacetate (R02519, EC 1.13.11.5). Catalysed by homogentisate 1,2-dioxygenase: DCS32_07605.
4-Fumarylacetoacetate => Fumarate + Acetoacetate. Acetoacetate + Fumarate <=> 4-Fumarylacetoacetate + H2O (R01364, EC 3.7.1.2). Catalysed by fumarylacetoacetase: fahA (DCS32_15210).
Acrylamide => Acrylic acid. Acrylic acid + Ammonia <=> Acrylamide + H2O (R05551, EC 3.5.1.4). Catalysed by amidase: DCS32_02175.
2-Phenylacetamide => Phenylacetic acid. 2-Phenylacetamide + H2O <=> Phenylacetic acid + Ammonia (R02540, EC 3.5.1.4). Catalysed by amidase: DCS32_02175.
Phenylacetonitrile => Phenylacetic acid. Phenylacetonitrile + 2 H2O <=> Phenylacetic acid + Ammonia (R07855, EC 3.5.5.1). Catalysed by nitrilase: DCS32_04310.

The pathway described above: Styrene degradation - Dokdonia sp. Dokd-P16
KEGG pathway dod00643
Class: Metabolism > Xenobiotics biodegradation and metabolism
